AGORA2 Staphylococcus aureus M1224: Nucleotide salvage pathway
Organism: Staphylococcus aureus M1224
4 reactions and 4 genes.

reaction | equation | compartment | EC | gene rule | PMID
Adenine Phosphoribosyltransferase | Adenine + 5-Phospho-alpha-D-ribose 1-diphosphate → AMP + Diphosphate | cytosol | 2.4.2.7, 2.4.2.8 | WWC_RS11820 | -
Guanine Phosphoribosyltransferase | Guanine + 5-Phospho-alpha-D-ribose 1-diphosphate → GMP + Diphosphate | cytosol | 2.4.2.22, 2.4.2.7, 2.4.2.8 | WWC_RS06340 | -
Hypoxanthine Phosphoribosyltransferase (Hypoxanthine) | Hypoxanthine + 5-Phospho-alpha-D-ribose 1-diphosphate → IMP + Diphosphate | cytosol | 2.4.2.8 | WWC_RS06340 | -
uracil phosphoribosyltransferase | 5-Phospho-alpha-D-ribose 1-diphosphate + uracil → Diphosphate + UMP | cytosol | 2.4.2.9 | WWC_RS09655 and (WWC_RS14305 or WWC_RS09655) | -